Pathway: Fatty acid metabolism - Pseudomonas multiresinivorans
KEGG pathway pmui01212
Organism: Pseudomonas multiresinivorans (Prokaryotes > Bacteria > other Gammaproteobacteria > Pseudomonas)
Genes are placed on KEGG's reference pathway by orthology. The organism may not use every step.
Class: Pathway map

Fatty acid biosynthesis, elongation (module M00083, complete in this genome):
1. Acetyl-[acyl-carrier protein] + Malonyl-[acyl-carrier protein] => Acetoacetyl-[acp]. Acetyl-[acyl-carrier protein] + Malonyl-[acyl-carrier protein] <=> Acetoacetyl-[acp] + CO2 + Acyl-carrier protein (R04355, EC 2.3.1.179, 2.3.1.41). Catalysed by 3-oxoacyl-[acyl-carrier-protein] synthase I: fabB (G4G71_23185); 3-oxoacyl-[acyl-carrier-protein] synthase II: fabF (G4G71_13350), fabF (G4G71_20075).
2. Acetoacetyl-[acp] => (3R)-3-Hydroxybutanoyl-[acyl-carrier protein]. (3R)-3-Hydroxybutanoyl-[acyl-carrier protein] + NADP+ <=> Acetoacetyl-[acp] + NADPH + H+ (R04533, EC 1.1.1.100). Catalysed by 3-oxoacyl-[acyl-carrier protein] reductase: G4G71_03290, G4G71_06760, G4G71_12485, G4G71_14115, G4G71_14830, G4G71_17185, G4G71_17690, G4G71_17850, fabG (G4G71_20085), G4G71_26740.
3. (3R)-3-Hydroxybutanoyl-[acyl-carrier protein] => But-2-enoyl-[acyl-carrier protein]. (3R)-3-Hydroxybutanoyl-[acyl-carrier protein] <=> But-2-enoyl-[acyl-carrier protein] + H2O (R04428, EC 4.2.1.59). Catalysed by 3-hydroxyacyl-[acyl-carrier protein] dehydratase / trans-2-decenoyl-[acyl-carrier protein] isomerase: fabA (G4G71_23180); 3-hydroxyacyl-[acyl-carrier-protein] dehydratase: fabZ (G4G71_24640).
4. But-2-enoyl-[acyl-carrier protein] => Butyryl-[acp]. Butyryl-[acp] + NAD+ <=> But-2-enoyl-[acyl-carrier protein] + NADH + H+ (R04429, EC 1.3.1.9). Catalysed by enoyl-[acyl-carrier protein] reductase I: G4G71_11275; enoyl-[acyl-carrier protein] reductase / trans-2-enoyl-CoA reductase (NAD+): G4G71_19995. Alternatively: Butyryl-[acp] + NADP+ <=> But-2-enoyl-[acyl-carrier protein] + NADPH + H+ (R04430, EC 1.3.1.10). Catalysed by enoyl-[acyl-carrier protein] reductase I: G4G71_11275.
5. Butyryl-[acp] + Malonyl-[acyl-carrier protein] => 3-Oxohexanoyl-[acp]. Butyryl-[acp] + Malonyl-[acyl-carrier protein] <=> 3-Oxohexanoyl-[acp] + CO2 + Acyl-carrier protein (R04952, EC 2.3.1.179, 2.3.1.41). Catalysed by 3-oxoacyl-[acyl-carrier-protein] synthase I: fabB; 3-oxoacyl-[acyl-carrier-protein] synthase II: fabF.
6. 3-Oxohexanoyl-[acp] => (3R)-3-Hydroxyhexanoyl-[acyl-carrier protein]. (3R)-3-Hydroxyhexanoyl-[acyl-carrier protein] + NADP+ <=> 3-Oxohexanoyl-[acp] + NADPH + H+ (R04953, EC 1.1.1.100). Catalysed by 3-oxoacyl-[acyl-carrier protein] reductase: G4G71_03290, G4G71_06760, G4G71_12485, G4G71_14115, G4G71_14830, G4G71_17185, G4G71_17690, G4G71_17850, fabG, G4G71_26740.
7. (3R)-3-Hydroxyhexanoyl-[acyl-carrier protein] => trans-Hex-2-enoyl-[acp]. (3R)-3-Hydroxyhexanoyl-[acyl-carrier protein] <=> trans-Hex-2-enoyl-[acp] + H2O (R04954, EC 4.2.1.59). Catalysed by 3-hydroxyacyl-[acyl-carrier protein] dehydratase / trans-2-decenoyl-[acyl-carrier protein] isomerase: fabA; 3-hydroxyacyl-[acyl-carrier-protein] dehydratase: fabZ.
8. trans-Hex-2-enoyl-[acp] => Hexanoyl-[acp]. Hexanoyl-[acp] + NAD+ <=> trans-Hex-2-enoyl-[acp] + NADH + H+ (R04955, EC 1.3.1.9). Catalysed by enoyl-[acyl-carrier protein] reductase I: G4G71_11275; enoyl-[acyl-carrier protein] reductase / trans-2-enoyl-CoA reductase (NAD+): G4G71_19995. Alternatively: Hexanoyl-[acp] + NADP+ <=> trans-Hex-2-enoyl-[acp] + NADPH + H+ (R04956, EC 1.3.1.10). Catalysed by enoyl-[acyl-carrier protein] reductase I: G4G71_11275.
9. Hexanoyl-[acp] + Malonyl-[acyl-carrier protein] => 3-Oxooctanoyl-[acp]. Hexanoyl-[acp] + Malonyl-[acyl-carrier protein] <=> 3-Oxooctanoyl-[acp] + CO2 + Acyl-carrier protein (R04957, EC 2.3.1.179, 2.3.1.41). Catalysed by 3-oxoacyl-[acyl-carrier-protein] synthase I: fabB; 3-oxoacyl-[acyl-carrier-protein] synthase II: fabF.
10. 3-Oxooctanoyl-[acp] => (3R)-3-Hydroxyoctanoyl-[acyl-carrier protein]. (3R)-3-Hydroxyoctanoyl-[acyl-carrier protein] + NADP+ <=> 3-Oxooctanoyl-[acp] + NADPH + H+ (R04536, EC 1.1.1.100). Catalysed by 3-oxoacyl-[acyl-carrier protein] reductase: G4G71_03290, G4G71_06760, G4G71_12485, G4G71_14115, G4G71_14830, G4G71_17185, G4G71_17690, G4G71_17850, fabG, G4G71_26740.
11. (3R)-3-Hydroxyoctanoyl-[acyl-carrier protein] => trans-Oct-2-enoyl-[acp]. (3R)-3-Hydroxyoctanoyl-[acyl-carrier protein] <=> trans-Oct-2-enoyl-[acp] + H2O (R04537, EC 4.2.1.59). Catalysed by 3-hydroxyacyl-[acyl-carrier protein] dehydratase / trans-2-decenoyl-[acyl-carrier protein] isomerase: fabA; 3-hydroxyacyl-[acyl-carrier-protein] dehydratase: fabZ.
12. trans-Oct-2-enoyl-[acp] => Octanoyl-[acp]. Octanoyl-[acp] + NAD+ <=> trans-Oct-2-enoyl-[acp] + NADH + H+ (R04958, EC 1.3.1.9). Catalysed by enoyl-[acyl-carrier protein] reductase I: G4G71_11275; enoyl-[acyl-carrier protein] reductase / trans-2-enoyl-CoA reductase (NAD+): G4G71_19995. Alternatively: Octanoyl-[acp] + NADP+ <=> trans-Oct-2-enoyl-[acp] + NADPH + H+ (R04959, EC 1.3.1.10). Catalysed by enoyl-[acyl-carrier protein] reductase I: G4G71_11275.
13. Octanoyl-[acp] + Malonyl-[acyl-carrier protein] => 3-Oxodecanoyl-[acp]. Octanoyl-[acp] + Malonyl-[acyl-carrier protein] <=> 3-Oxodecanoyl-[acp] + CO2 + Acyl-carrier protein (R04960, EC 2.3.1.179, 2.3.1.41). Catalysed by 3-oxoacyl-[acyl-carrier-protein] synthase I: fabB; 3-oxoacyl-[acyl-carrier-protein] synthase II: fabF.
14. 3-Oxodecanoyl-[acp] => (3R)-3-Hydroxydecanoyl-[acyl-carrier protein]. (3R)-3-Hydroxydecanoyl-[acyl-carrier protein] + NADP+ <=> 3-Oxodecanoyl-[acp] + NADPH (R04534, EC 1.1.1.100). Catalysed by 3-oxoacyl-[acyl-carrier protein] reductase: G4G71_03290, G4G71_06760, G4G71_12485, G4G71_14115, G4G71_14830, G4G71_17185, G4G71_17690, G4G71_17850, fabG, G4G71_26740.
15. (3R)-3-Hydroxydecanoyl-[acyl-carrier protein] => trans-Dec-2-enoyl-[acp]. (3R)-3-Hydroxydecanoyl-[acyl-carrier protein] <=> trans-Dec-2-enoyl-[acp] + H2O (R04535, EC 4.2.1.59). Catalysed by 3-hydroxyacyl-[acyl-carrier protein] dehydratase / trans-2-decenoyl-[acyl-carrier protein] isomerase: fabA; 3-hydroxyacyl-[acyl-carrier-protein] dehydratase: fabZ.
16. trans-Dec-2-enoyl-[acp] => Decanoyl-[acp]. Decanoyl-[acp] + NAD+ <=> trans-Dec-2-enoyl-[acp] + NADH + H+ (R04961, EC 1.3.1.9). Catalysed by enoyl-[acyl-carrier protein] reductase I: G4G71_11275; enoyl-[acyl-carrier protein] reductase / trans-2-enoyl-CoA reductase (NAD+): G4G71_19995. Alternatively: Decanoyl-[acp] + NADP+ <=> trans-Dec-2-enoyl-[acp] + NADPH + H+ (R04962, EC 1.3.1.10). Catalysed by enoyl-[acyl-carrier protein] reductase I: G4G71_11275.
17. Decanoyl-[acp] + Malonyl-[acyl-carrier protein] => 3-Oxododecanoyl-[acp]. Decanoyl-[acp] + Malonyl-[acyl-carrier protein] <=> 3-Oxododecanoyl-[acp] + CO2 + Acyl-carrier protein (R04963, EC 2.3.1.179, 2.3.1.41). Catalysed by 3-oxoacyl-[acyl-carrier-protein] synthase I: fabB; 3-oxoacyl-[acyl-carrier-protein] synthase II: fabF.
18. 3-Oxododecanoyl-[acp] => (3R)-3-Hydroxydodecanoyl-[acyl-carrier protein]. (3R)-3-Hydroxydodecanoyl-[acyl-carrier protein] + NADP+ <=> 3-Oxododecanoyl-[acp] + NADPH + H+ (R04964, EC 1.1.1.100). Catalysed by 3-oxoacyl-[acyl-carrier protein] reductase: G4G71_03290, G4G71_06760, G4G71_12485, G4G71_14115, G4G71_14830, G4G71_17185, G4G71_17690, G4G71_17850, fabG, G4G71_26740.
19. (3R)-3-Hydroxydodecanoyl-[acyl-carrier protein] => trans-Dodec-2-enoyl-[acp]. (3R)-3-Hydroxydodecanoyl-[acyl-carrier protein] <=> trans-Dodec-2-enoyl-[acp] + H2O (R04965, EC 4.2.1.59). Catalysed by 3-hydroxyacyl-[acyl-carrier protein] dehydratase / trans-2-decenoyl-[acyl-carrier protein] isomerase: fabA; 3-hydroxyacyl-[acyl-carrier-protein] dehydratase: fabZ.
20. trans-Dodec-2-enoyl-[acp] => Dodecanoyl-[acyl-carrier protein]. Dodecanoyl-[acyl-carrier protein] + NAD+ <=> trans-Dodec-2-enoyl-[acp] + NADH + H+ (R04724, EC 1.3.1.9). Catalysed by enoyl-[acyl-carrier protein] reductase I: G4G71_11275; enoyl-[acyl-carrier protein] reductase / trans-2-enoyl-CoA reductase (NAD+): G4G71_19995. Alternatively: Dodecanoyl-[acyl-carrier protein] + NADP+ <=> trans-Dodec-2-enoyl-[acp] + NADPH + H+ (R04725, EC 1.3.1.10). Catalysed by enoyl-[acyl-carrier protein] reductase I: G4G71_11275.
21. Dodecanoyl-[acyl-carrier protein] + Malonyl-[acyl-carrier protein] => 3-Oxotetradecanoyl-[acp]. Dodecanoyl-[acyl-carrier protein] + Malonyl-[acyl-carrier protein] <=> 3-Oxotetradecanoyl-[acp] + CO2 + Acyl-carrier protein (R04726, EC 2.3.1.179, 2.3.1.41). Catalysed by 3-oxoacyl-[acyl-carrier-protein] synthase I: fabB; 3-oxoacyl-[acyl-carrier-protein] synthase II: fabF.
22. 3-Oxotetradecanoyl-[acp] => (3R)-3-Hydroxytetradecanoyl-[acyl-carrier protein]. (3R)-3-Hydroxytetradecanoyl-[acyl-carrier protein] + NADP+ <=> 3-Oxotetradecanoyl-[acp] + NADPH + H+ (R04566, EC 1.1.1.100). Catalysed by 3-oxoacyl-[acyl-carrier protein] reductase: G4G71_03290, G4G71_06760, G4G71_12485, G4G71_14115, G4G71_14830, G4G71_17185, G4G71_17690, G4G71_17850, fabG, G4G71_26740.
23. (3R)-3-Hydroxytetradecanoyl-[acyl-carrier protein] => trans-Tetradec-2-enoyl-[acp]. (3R)-3-Hydroxytetradecanoyl-[acyl-carrier protein] <=> trans-Tetradec-2-enoyl-[acp] + H2O (R04568, EC 4.2.1.59). Catalysed by 3-hydroxyacyl-[acyl-carrier protein] dehydratase / trans-2-decenoyl-[acyl-carrier protein] isomerase: fabA; 3-hydroxyacyl-[acyl-carrier-protein] dehydratase: fabZ.
24. trans-Tetradec-2-enoyl-[acp] => Tetradecanoyl-[acp]. Tetradecanoyl-[acp] + NAD+ <=> trans-Tetradec-2-enoyl-[acp] + NADH + H+ (R04966, EC 1.3.1.9). Catalysed by enoyl-[acyl-carrier protein] reductase I: G4G71_11275; enoyl-[acyl-carrier protein] reductase / trans-2-enoyl-CoA reductase (NAD+): G4G71_19995. Alternatively: Tetradecanoyl-[acp] + NADP+ <=> trans-Tetradec-2-enoyl-[acp] + NADPH + H+ (R04967, EC 1.3.1.10). Catalysed by enoyl-[acyl-carrier protein] reductase I: G4G71_11275.
25. Tetradecanoyl-[acp] + Malonyl-[acyl-carrier protein] => 3-Oxohexadecanoyl-[acp]. Tetradecanoyl-[acp] + Malonyl-[acyl-carrier protein] <=> 3-Oxohexadecanoyl-[acp] + CO2 + Acyl-carrier protein (R04968, EC 2.3.1.179, 2.3.1.41). Catalysed by 3-oxoacyl-[acyl-carrier-protein] synthase I: fabB; 3-oxoacyl-[acyl-carrier-protein] synthase II: fabF.
26. 3-Oxohexadecanoyl-[acp] => (3R)-3-Hydroxypalmitoyl-[acyl-carrier protein]. (3R)-3-Hydroxypalmitoyl-[acyl-carrier protein] + NADP+ <=> 3-Oxohexadecanoyl-[acp] + NADPH + H+ (R04543, EC 1.1.1.100). Catalysed by 3-oxoacyl-[acyl-carrier protein] reductase: G4G71_03290, G4G71_06760, G4G71_12485, G4G71_14115, G4G71_14830, G4G71_17185, G4G71_17690, G4G71_17850, fabG, G4G71_26740.
27. (3R)-3-Hydroxypalmitoyl-[acyl-carrier protein] => trans-Hexadec-2-enoyl-[acp]. (3R)-3-Hydroxypalmitoyl-[acyl-carrier protein] <=> trans-Hexadec-2-enoyl-[acp] + H2O (R04544, EC 4.2.1.59). Catalysed by 3-hydroxyacyl-[acyl-carrier protein] dehydratase / trans-2-decenoyl-[acyl-carrier protein] isomerase: fabA; 3-hydroxyacyl-[acyl-carrier-protein] dehydratase: fabZ.
28. trans-Hexadec-2-enoyl-[acp] => Hexadecanoyl-[acp]. Hexadecanoyl-[acp] + NAD+ <=> trans-Hexadec-2-enoyl-[acp] + NADH + H+ (R04969, EC 1.3.1.9). Catalysed by enoyl-[acyl-carrier protein] reductase I: G4G71_11275; enoyl-[acyl-carrier protein] reductase / trans-2-enoyl-CoA reductase (NAD+): G4G71_19995. Alternatively: Hexadecanoyl-[acp] + NADP+ <=> trans-Hexadec-2-enoyl-[acp] + NADPH + H+ (R04970, EC 1.3.1.10). Catalysed by enoyl-[acyl-carrier protein] reductase I: G4G71_11275.

beta-Oxidation (module M00087, complete in this genome):
1. Palmitoyl-CoA => trans-Hexadec-2-enoyl-CoA. Palmitoyl-CoA + FAD <=> trans-Hexadec-2-enoyl-CoA + FADH2 (R01279, EC 1.3.8.7, 1.3.8.8). Catalysed by acyl-CoA dehydrogenase: G4G71_03185, G4G71_05715, G4G71_11980, G4G71_15740, G4G71_17110, G4G71_18985; long-chain-acyl-CoA dehydrogenase: G4G71_09925, G4G71_12385, G4G71_17165, G4G71_26965.
2. trans-Hexadec-2-enoyl-CoA <=> (S)-3-Hydroxyhexadecanoyl-CoA. (S)-3-Hydroxyhexadecanoyl-CoA <=> trans-Hexadec-2-enoyl-CoA + H2O (R04738, EC 4.2.1.17). Catalysed by enoyl-CoA hydratase: G4G71_14920, G4G71_16420; 3-hydroxyacyl-CoA dehydrogenase / enoyl-CoA hydratase / 3-hydroxybutyryl-CoA epimerase: G4G71_22750; 3-hydroxyacyl-CoA dehydrogenase / enoyl-CoA hydratase / 3-hydroxybutyryl-CoA epimerase / enoyl-CoA isomerase: fadB (G4G71_20295).
3. (S)-3-Hydroxyhexadecanoyl-CoA <=> 3-Oxopalmitoyl-CoA. (S)-3-Hydroxyhexadecanoyl-CoA + NAD+ <=> 3-Oxopalmitoyl-CoA + NADH + H+ (R04737, EC 1.1.1.35). Catalysed by 3-hydroxyacyl-CoA dehydrogenase / enoyl-CoA hydratase / 3-hydroxybutyryl-CoA epimerase: G4G71_22750; 3-hydroxyacyl-CoA dehydrogenase / enoyl-CoA hydratase / 3-hydroxybutyryl-CoA epimerase / enoyl-CoA isomerase: fadB; 3-hydroxyacyl-CoA dehydrogenase: G4G71_02450, G4G71_12545.
4. 3-Oxopalmitoyl-CoA <=> Tetradecanoyl-CoA + Acetyl-CoA. Tetradecanoyl-CoA + Acetyl-CoA <=> CoA + 3-Oxopalmitoyl-CoA (R03991, EC 2.3.1.16). Catalysed by acetyl-CoA acyltransferase: G4G71_12540, G4G71_11925, fadA (G4G71_20290), G4G71_24230.
5. Tetradecanoyl-CoA => trans-Tetradec-2-enoyl-CoA. Tetradecanoyl-CoA + FAD <=> trans-Tetradec-2-enoyl-CoA + FADH2 (R03990, EC 1.3.8.7, 1.3.8.8). Catalysed by acyl-CoA dehydrogenase: G4G71_03185, G4G71_05715, G4G71_11980, G4G71_15740, G4G71_17110, G4G71_18985; long-chain-acyl-CoA dehydrogenase: G4G71_09925, G4G71_12385, G4G71_17165, G4G71_26965.
6. trans-Tetradec-2-enoyl-CoA <=> (S)-3-Hydroxytetradecanoyl-CoA. (S)-3-Hydroxytetradecanoyl-CoA <=> trans-Tetradec-2-enoyl-CoA + H2O (R04740, EC 4.2.1.17). Catalysed by enoyl-CoA hydratase: G4G71_14920, G4G71_16420; 3-hydroxyacyl-CoA dehydrogenase / enoyl-CoA hydratase / 3-hydroxybutyryl-CoA epimerase: G4G71_22750; 3-hydroxyacyl-CoA dehydrogenase / enoyl-CoA hydratase / 3-hydroxybutyryl-CoA epimerase / enoyl-CoA isomerase: fadB.
7. (S)-3-Hydroxytetradecanoyl-CoA <=> 3-Oxotetradecanoyl-CoA. (S)-3-Hydroxytetradecanoyl-CoA + NAD+ <=> 3-Oxotetradecanoyl-CoA + NADH (R04739, EC 1.1.1.35). Catalysed by 3-hydroxyacyl-CoA dehydrogenase / enoyl-CoA hydratase / 3-hydroxybutyryl-CoA epimerase: G4G71_22750; 3-hydroxyacyl-CoA dehydrogenase / enoyl-CoA hydratase / 3-hydroxybutyryl-CoA epimerase / enoyl-CoA isomerase: fadB; 3-hydroxyacyl-CoA dehydrogenase: G4G71_02450, G4G71_12545.
8. 3-Oxotetradecanoyl-CoA <=> Lauroyl-CoA + Acetyl-CoA. Lauroyl-CoA + Acetyl-CoA <=> CoA + 3-Oxotetradecanoyl-CoA (R03858, EC 2.3.1.16). Catalysed by acetyl-CoA acyltransferase: G4G71_12540, G4G71_11925, fadA, G4G71_24230.
9. Lauroyl-CoA => 2-trans-Dodecenoyl-CoA. Lauroyl-CoA + FAD <=> 2-trans-Dodecenoyl-CoA + FADH2 (R03857, EC 1.3.8.7, 1.3.8.8). Catalysed by acyl-CoA dehydrogenase: G4G71_03185, G4G71_05715, G4G71_11980, G4G71_15740, G4G71_17110, G4G71_18985; long-chain-acyl-CoA dehydrogenase: G4G71_09925, G4G71_12385, G4G71_17165, G4G71_26965.
10. 2-trans-Dodecenoyl-CoA <=> (S)-3-Hydroxydodecanoyl-CoA. (S)-3-Hydroxydodecanoyl-CoA <=> 2-trans-Dodecenoyl-CoA + H2O (R04170, EC 4.2.1.17). Catalysed by enoyl-CoA hydratase: G4G71_14920, G4G71_16420; 3-hydroxyacyl-CoA dehydrogenase / enoyl-CoA hydratase / 3-hydroxybutyryl-CoA epimerase: G4G71_22750; 3-hydroxyacyl-CoA dehydrogenase / enoyl-CoA hydratase / 3-hydroxybutyryl-CoA epimerase / enoyl-CoA isomerase: fadB.
11. (S)-3-Hydroxydodecanoyl-CoA <=> 3-Oxododecanoyl-CoA. (S)-3-Hydroxydodecanoyl-CoA + NAD+ <=> 3-Oxododecanoyl-CoA + NADH + H+ (R04741, EC 1.1.1.35). Catalysed by 3-hydroxyacyl-CoA dehydrogenase / enoyl-CoA hydratase / 3-hydroxybutyryl-CoA epimerase: G4G71_22750; 3-hydroxyacyl-CoA dehydrogenase / enoyl-CoA hydratase / 3-hydroxybutyryl-CoA epimerase / enoyl-CoA isomerase: fadB; 3-hydroxyacyl-CoA dehydrogenase: G4G71_02450, G4G71_12545.
12. 3-Oxododecanoyl-CoA <=> Decanoyl-CoA + Acetyl-CoA. Decanoyl-CoA + Acetyl-CoA <=> CoA + 3-Oxododecanoyl-CoA (R04742, EC 2.3.1.16). Catalysed by acetyl-CoA acyltransferase: G4G71_12540, G4G71_11925, fadA, G4G71_24230.
13. Decanoyl-CoA => trans-Dec-2-enoyl-CoA. Decanoyl-CoA + FAD <=> trans-Dec-2-enoyl-CoA + FADH2 (R04754, EC 1.3.8.7, 1.3.8.8). Catalysed by acyl-CoA dehydrogenase: G4G71_03185, G4G71_05715, G4G71_11980, G4G71_15740, G4G71_17110, G4G71_18985; long-chain-acyl-CoA dehydrogenase: G4G71_09925, G4G71_12385, G4G71_17165, G4G71_26965.
14. trans-Dec-2-enoyl-CoA <=> (S)-Hydroxydecanoyl-CoA. (S)-Hydroxydecanoyl-CoA <=> trans-Dec-2-enoyl-CoA + H2O (R04744, EC 4.2.1.17). Catalysed by enoyl-CoA hydratase: G4G71_14920, G4G71_16420; 3-hydroxyacyl-CoA dehydrogenase / enoyl-CoA hydratase / 3-hydroxybutyryl-CoA epimerase: G4G71_22750; 3-hydroxyacyl-CoA dehydrogenase / enoyl-CoA hydratase / 3-hydroxybutyryl-CoA epimerase / enoyl-CoA isomerase: fadB.
15. (S)-Hydroxydecanoyl-CoA <=> 3-Oxodecanoyl-CoA. (S)-Hydroxydecanoyl-CoA + NAD+ <=> 3-Oxodecanoyl-CoA + NADH + H+ (R04743, EC 1.1.1.35). Catalysed by 3-hydroxyacyl-CoA dehydrogenase: G4G71_02450, G4G71_12545.
16. 3-Oxodecanoyl-CoA <=> Octanoyl-CoA + Acetyl-CoA. Octanoyl-CoA + Acetyl-CoA <=> CoA + 3-Oxodecanoyl-CoA (R03778, EC 2.3.1.16). Catalysed by acetyl-CoA acyltransferase: G4G71_12540, G4G71_11925, fadA, G4G71_24230.
17. Octanoyl-CoA => trans-Oct-2-enoyl-CoA. Octanoyl-CoA + FAD <=> trans-Oct-2-enoyl-CoA + FADH2 (R03777, EC 1.3.8.7, 1.3.8.8). Catalysed by acyl-CoA dehydrogenase: G4G71_03185, G4G71_05715, G4G71_11980, G4G71_15740, G4G71_17110, G4G71_18985; long-chain-acyl-CoA dehydrogenase: G4G71_09925, G4G71_12385, G4G71_17165, G4G71_26965.
18. trans-Oct-2-enoyl-CoA <=> (S)-3-Hydroxyoctanoyl-CoA. (S)-3-Hydroxyoctanoyl-CoA <=> trans-Oct-2-enoyl-CoA + H2O (R04746, EC 4.2.1.17). Catalysed by enoyl-CoA hydratase: G4G71_14920, G4G71_16420; 3-hydroxyacyl-CoA dehydrogenase / enoyl-CoA hydratase / 3-hydroxybutyryl-CoA epimerase: G4G71_22750; 3-hydroxyacyl-CoA dehydrogenase / enoyl-CoA hydratase / 3-hydroxybutyryl-CoA epimerase / enoyl-CoA isomerase: fadB.
19. (S)-3-Hydroxyoctanoyl-CoA <=> 3-Oxooctanoyl-CoA. (S)-3-Hydroxyoctanoyl-CoA + NAD+ <=> 3-Oxooctanoyl-CoA + NADH + H+ (R04745, EC 1.1.1.35). Catalysed by 3-hydroxyacyl-CoA dehydrogenase / enoyl-CoA hydratase / 3-hydroxybutyryl-CoA epimerase: G4G71_22750; 3-hydroxyacyl-CoA dehydrogenase / enoyl-CoA hydratase / 3-hydroxybutyryl-CoA epimerase / enoyl-CoA isomerase: fadB; 3-hydroxyacyl-CoA dehydrogenase: G4G71_02450, G4G71_12545.
20. 3-Oxooctanoyl-CoA <=> Hexanoyl-CoA + Acetyl-CoA. Hexanoyl-CoA + Acetyl-CoA <=> CoA + 3-Oxooctanoyl-CoA (R04747, EC 2.3.1.16). Catalysed by acetyl-CoA acyltransferase: G4G71_12540, G4G71_11925, fadA, G4G71_24230.
21. Hexanoyl-CoA => trans-Hex-2-enoyl-CoA. Hexanoyl-CoA + FAD <=> trans-Hex-2-enoyl-CoA + FADH2 (R04751, EC 1.3.8.1, 1.3.8.7, 1.3.8.8). Catalysed by butyryl-CoA dehydrogenase: G4G71_11970; acyl-CoA dehydrogenase: G4G71_03185, G4G71_05715, G4G71_11980, G4G71_15740, G4G71_17110, G4G71_18985; long-chain-acyl-CoA dehydrogenase: G4G71_09925, G4G71_12385, G4G71_17165, G4G71_26965.
22. trans-Hex-2-enoyl-CoA <=> (S)-Hydroxyhexanoyl-CoA. (S)-Hydroxyhexanoyl-CoA <=> trans-Hex-2-enoyl-CoA + H2O (R04749, EC 4.2.1.17). Catalysed by enoyl-CoA hydratase: G4G71_14920, G4G71_16420; 3-hydroxyacyl-CoA dehydrogenase / enoyl-CoA hydratase / 3-hydroxybutyryl-CoA epimerase: G4G71_22750; 3-hydroxyacyl-CoA dehydrogenase / enoyl-CoA hydratase / 3-hydroxybutyryl-CoA epimerase / enoyl-CoA isomerase: fadB.
23. (S)-Hydroxyhexanoyl-CoA <=> 3-Oxohexanoyl-CoA. (S)-Hydroxyhexanoyl-CoA + NAD+ <=> 3-Oxohexanoyl-CoA + NADH + H+ (R04748, EC 1.1.1.35). Catalysed by 3-hydroxyacyl-CoA dehydrogenase / enoyl-CoA hydratase / 3-hydroxybutyryl-CoA epimerase: G4G71_22750; 3-hydroxyacyl-CoA dehydrogenase / enoyl-CoA hydratase / 3-hydroxybutyryl-CoA epimerase / enoyl-CoA isomerase: fadB; 3-hydroxyacyl-CoA dehydrogenase: G4G71_02450, G4G71_12545.
24. 3-Oxohexanoyl-CoA <=> Butanoyl-CoA + Acetyl-CoA. Acetyl-CoA + Butanoyl-CoA <=> CoA + 3-Oxohexanoyl-CoA (R01177, EC 2.3.1.16, 2.3.1.9). Catalysed by acetyl-CoA C-acetyltransferase: G4G71_06765, G4G71_07430, G4G71_08450, G4G71_08590, G4G71_11965, G4G71_12540, G4G71_14985, G4G71_17145, G4G71_22755; acetyl-CoA acyltransferase: G4G71_12540, G4G71_11925, fadA, G4G71_24230.
25. Butanoyl-CoA <=> Crotonoyl-CoA. Butanoyl-CoA + FAD <=> FADH2 + Crotonoyl-CoA (R01175, EC 1.3.8.1, 1.3.8.7). Catalysed by butyryl-CoA dehydrogenase: G4G71_11970; acyl-CoA dehydrogenase: G4G71_03185, G4G71_05715, G4G71_11980, G4G71_15740, G4G71_17110, G4G71_18985.
26. Crotonoyl-CoA <=> (S)-3-Hydroxybutanoyl-CoA. (S)-3-Hydroxybutanoyl-CoA <=> Crotonoyl-CoA + H2O (R03026, EC 4.2.1.17). Catalysed by enoyl-CoA hydratase: G4G71_14920, G4G71_16420; 3-hydroxyacyl-CoA dehydrogenase / enoyl-CoA hydratase / 3-hydroxybutyryl-CoA epimerase: G4G71_22750; 3-hydroxyacyl-CoA dehydrogenase / enoyl-CoA hydratase / 3-hydroxybutyryl-CoA epimerase / enoyl-CoA isomerase: fadB.
27. (S)-3-Hydroxybutanoyl-CoA <=> Acetoacetyl-CoA. (S)-3-Hydroxybutanoyl-CoA + NAD+ <=> Acetoacetyl-CoA + NADH + H+ (R01975, EC 1.1.1.35). Catalysed by 3-hydroxyacyl-CoA dehydrogenase / enoyl-CoA hydratase / 3-hydroxybutyryl-CoA epimerase: G4G71_22750; 3-hydroxyacyl-CoA dehydrogenase / enoyl-CoA hydratase / 3-hydroxybutyryl-CoA epimerase / enoyl-CoA isomerase: fadB; 3-hydroxyacyl-CoA dehydrogenase: G4G71_02450, G4G71_12545.
28. Acetoacetyl-CoA <=> Acetyl-CoA. 2 Acetyl-CoA <=> CoA + Acetoacetyl-CoA (R00238, EC 2.3.1.16, 2.3.1.9). Catalysed by acetyl-CoA C-acetyltransferase: G4G71_06765, G4G71_07430, G4G71_08450, G4G71_08590, G4G71_11965, G4G71_12540, G4G71_14985, G4G71_17145, G4G71_22755; acetyl-CoA acyltransferase: G4G71_12540, G4G71_11925, fadA, G4G71_24230.

Fatty acid biosynthesis, initiation (module M00082, complete in this genome):
1. Acetyl-CoA => Malonyl-CoA. ATP + Acetyl-CoA + HCO3- <=> ADP + Orthophosphate + Malonyl-CoA (R00742, EC 6.4.1.2). Catalysed by acetyl-CoA carboxylase, biotin carboxylase subunit: accC (G4G71_06395); acetyl-CoA carboxylase carboxyl transferase subunit alpha: accA (G4G71_24615); acetyl-CoA carboxylase carboxyl transferase subunit beta: G4G71_20710; acetyl-CoA carboxylase biotin carboxyl carrier protein: G4G71_06400.
2. Malonyl-CoA => Malonyl-[acyl-carrier protein]. Malonyl-CoA + Acyl-carrier protein <=> CoA + Malonyl-[acyl-carrier protein] (R01626, EC 2.3.1.39). Catalysed by [acyl-carrier-protein] S-malonyltransferase: fabD (G4G71_20090).
3. From the substrate of step 1: Acetyl-CoA => Acetyl-[acyl-carrier protein]. Reaction R01624. No gene is listed for this step.
4. Acetyl-[acyl-carrier protein] + Malonyl-[acyl-carrier protein] => Acetoacetyl-[acp]. Reaction R04355 (fabB, fabF), as in step 1 of module M00083.
- Alternative to steps 3-4: Acetyl-CoA + Malonyl-[acyl-carrier protein] => Acetoacetyl-[acp]. Acetyl-CoA + Malonyl-[acyl-carrier protein] <=> Acetoacetyl-[acp] + CoA + CO2 (R10707, EC 2.3.1.180). Catalysed by acetoacetyl-[acyl-carrier protein] synthase: G4G71_04830.

Further reactions:
- Hexadecanoic acid => Palmitoyl-CoA. ATP + Hexadecanoic acid + CoA <=> AMP + Palmitoyl-CoA + Diphosphate (R01280, EC 6.2.1.3). Catalysed by long-chain-fatty-acid---CoA ligase: G4G71_02475, G4G71_09830, G4G71_09840, G4G71_17105, G4G71_23145.
- Hexadecanoyl-[acp] => 3-Oxostearoyl-[acp]. Hexadecanoyl-[acp] + Malonyl-[acyl-carrier protein] <=> 3-Oxostearoyl-[acp] + Acyl-carrier protein + CO2 (R07762, EC 2.3.1.179, 2.3.1.41). Catalysed by 3-oxoacyl-[acyl-carrier-protein] synthase I: fabB; 3-oxoacyl-[acyl-carrier-protein] synthase II: fabF.
- 3-Oxostearoyl-[acp] => (3R)-3-Hydroxyoctadecanoyl-[acyl-carrier protein]. 3-Oxostearoyl-[acp] + NADPH + H+ <=> (3R)-3-Hydroxyoctadecanoyl-[acyl-carrier protein] + NADP+ (R07763, EC 1.1.1.100). Catalysed by 3-oxoacyl-[acyl-carrier protein] reductase: G4G71_03290, G4G71_06760, G4G71_12485, G4G71_14115, G4G71_14830, G4G71_17185, G4G71_17690, G4G71_17850, fabG, G4G71_26740.
- (3R)-3-Hydroxyoctadecanoyl-[acyl-carrier protein] => (2E)-Octadecenoyl-[acp]. (3R)-3-Hydroxyoctadecanoyl-[acyl-carrier protein] <=> (2E)-Octadecenoyl-[acp] + H2O (R07764, EC 2.3.1.-, 4.2.1.-). Catalysed by 3-hydroxyacyl-[acyl-carrier-protein] dehydratase: fabZ.
- (2E)-Octadecenoyl-[acp] => Octadecanoyl-[acyl-carrier protein]. (2E)-Octadecenoyl-[acp] + NADH + H+ <=> Octadecanoyl-[acyl-carrier protein] + NAD+ (R07765, EC 1.3.1.9). Catalysed by enoyl-[acyl-carrier protein] reductase I: G4G71_11275.
- Links Stearoyl-CoA and Oleoyl-CoA. Stearoyl-CoA + 2 Ferrocytochrome b5 + Oxygen + 2 H+ <=> Oleoyl-CoA + 2 Ferricytochrome b5 + 2 H2O (R02222, EC 1.14.19.1). Catalysed by stearoyl-CoA desaturase (Delta-9 desaturase): G4G71_04320.
- Links Stearoyl-CoA and Oleoyl-CoA. Stearoyl-CoA + NADPH + H+ + Oxygen <=> Oleoyl-CoA + NADP+ + 2 H2O (R12048, EC 1.14.19.-). Catalysed by NADPH-dependent stearoyl-CoA 9-desaturase: G4G71_06210; stearoyl-CoA 9-desaturase NADPH oxidoreductase: G4G71_06205.

Modules complete in this genome:
- beta-Oxidation, acyl-CoA synthesis (M00086)
- Fatty acid biosynthesis, initiation (M00082)
- Fatty acid biosynthesis, elongation (M00083)
- beta-Oxidation (M00087)
